One subsystem of I46 (AGStecher/OMM12-Resource), a genome-scale metabolic model of [Clostridium] innocuum: 18 reactions and 8 genes.

1. pyruvate:thiamin diphosphate acetaldehydetransferase (decarboxylating), EC 2.2.1.6, 4.1.3.18
   H+ + Pyruvate + TPP => CO2 + 2-Hydroxyethyl-ThPP  (cytosol)
   Genes: QQR24661_1 or QQR26763_1
   KEGG R00014; MetaNetX MNXR102428

2. Ethanol:NAD+ oxidoreductase, EC 1.1.1.1
   NAD + Ethanol <=> H+ + NADH + Acetaldehyde  (cytosol)
   Genes: QQR24470_1
   KEGG R00754; MetaNetX MNXR95725

3. Glycerol:NAD+ oxidoreductase, EC 1.1.1.1
   NAD + Glycerol <=> H+ + NADH + D-Glyceraldehyde  (cytosol)
   Genes: QQR24470_1 or QQR25932_1 or QQR27501_1 or QQR27619_1 or QQR27739_1 or QQR27803_1
   KEGG R01036; MetaNetX MNXR95709

4. Retinol:NAD+ oxidoreductase, EC 1.1.1.1
   NAD + Retinol <=> H+ + NADH + Retinal  (cytosol)
   Genes: QQR24470_1
   KEGG R02124; MetaNetX MNXR103439

5. Propane-1,3-diol:NAD+ 1-oxidoreductase, EC 1.1.1.1
   H+ + NADH + Propanal <=> NAD + Optal  (cytosol)
   Genes: QQR24470_1
   KEGG R02377; MetaNetX MNXR95727

6. Phenylethylalcohol:NAD+ oxidoreductase, EC 1.1.1.1
   NAD + 2-phenylethanol <=> H+ + NADH + alpha-Tolualdehyde  (cytosol)
   Genes: QQR24470_1
   KEGG R02611; MetaNetX MNXR95722

7. 4-Hydroxyphenylethanol:NAD+ oxidoreductase, EC 1.1.1.1
   NAD + Tyrosol <=> H+ + NADH + 4-Hydroxyphenylacetaldehyde  (cytosol)
   Genes: QQR24470_1
   KEGG R04304; MetaNetX MNXR108795

8. rxn03282, EC 1.1.1.1
   NAD + 5beta-Cholestane-3alpha,7alpha,26-triol <=> H+ + NADH + 3alpha,7alpha-Dihydroxy-5beta-cholestan-26-al  (cytosol)
   Genes: QQR24470_1
   KEGG R04805; MetaNetX MNXR109129

9. 3,4-Dihydroxyphenylethyleneglycol:NAD+ oxidoreductase, EC 1.1.1.1
   NAD + 3,4-Dihydroxyphenylethyleneglycol <=> H+ + NADH + 3,4-Dihydroxymandelaldehyde  (cytosol)
   Genes: QQR24470_1
   KEGG R04880; MetaNetX MNXR94833

10. 3-Methylbutanol:NAD(P) oxidoreductase, EC 1.1.1.1
   NAD + Isoamyl alcohol <=> H+ + NADH + 3-Methylbutanal  (cytosol)
   Genes: QQR24470_1
   MetaNetX MNXR95720

11. 1-hydroxymethylnaphthalene:NAD+ oxidoreductase, EC 1.1.1.1
   NAD + 1-Naphthalenemethanol <=> H+ + NADH + 1-Naphthaldehyde  (cytosol)
   Genes: QQR24470_1
   KEGG R06917; MetaNetX MNXR110642

12. (2-naphthyl)methanol:NAD+ oxidoreductase, EC 1.1.1.1
   NAD + (2-Naphthyl)methanol <=> H+ + NADH + 2-Naphthaldehyde  (cytosol)
   Genes: QQR24470_1
   KEGG R06927; MetaNetX MNXR110652

13. Trichloroethanol:NAD+ oxidoreductase, EC 1.1.1.1
   H+ + NADH + Chloral hydrate => H2O + NAD + Trichloroethanol  (cytosol)
   Genes: QQR24470_1
   KEGG R07105; MetaNetX MNXR110813

14. alcophosphamide:NAD+ oxidoreductase, EC 1.1.1.1
   H+ + NADH + Aldophosphamide <=> NAD + Alcophosphamide  (cytosol)
   Genes: QQR24470_1
   KEGG R08281; MetaNetX MNXR111836

15. 2-phenyl-1,3-propanediol monocarbamate:NAD+ oxidoreductase, EC 1.1.1.1
   NAD + 2-Phenyl-1,3-propanediol monocarbamate <=> H+ + NADH + 3-Carbamoyl-2-phenylpropionaldehyde  (cytosol)
   Genes: QQR24470_1
   KEGG R08306; MetaNetX MNXR111858

16. 4-hydroxy-5-phenyltetrahydro-1,3-oxazin-2-one:NAD+ oxidoreductase, EC 1.1.1.1
   NAD + 4-Hydroxy-5-phenyltetrahydro-1,3-oxazin-2-one <=> H+ + NADH + 5-Phenyl-1,3-oxazinane-2,4-dione  (cytosol)
   Genes: QQR24470_1
   KEGG R08310; MetaNetX MNXR111862

17. trans-3-Chloro-2-propene-1-ol:NAD+ oxidoreductase, EC 1.1.1.1
   NAD + trans-3-Chloro-2-propene-1-ol <=> H+ + NADH + 3-Chloroallyl aldehyde  (cytosol)
   Genes: QQR24470_1
   KEGG R05233; MetaNetX MNXR109409

18. cis-3-Chloro-2-propene-1-ol:NAD+ oxidoreductase, EC 1.1.1.1
   NAD + cis-3-Chloro-2-propene-1-ol <=> H+ + NADH + cis-3-Chloroallyl aldehyde  (cytosol)
   Genes: QQR24470_1
   KEGG R05234; MetaNetX MNXR109410

Genes: QQR24661_1, QQR26763_1, QQR24470_1, QQR25932_1, QQR27501_1, QQR27619_1, QQR27739_1, QQR27803_1

Subsystem: pyruvate fermentation to ethanol II